One subsystem of L_lactis_310 (DriesClose/Validation-PaRMMoSaHN), a genome-scale metabolic model of an organism or community that the file does not name: 14 reactions and 6 genes.

- UDP-glucose <=> UDP-galactose in the cytosol. UDPglucose 4-epimerase (EC 5.1.3.2), encoded by MAHDIM_11410. MetaNetX MNXR105057.
- UDP-glucose + D-Galactose 1-phosphate <=> Glucose-1-phosphate + UDP-galactose in the cytosol. UDPglucose:alpha-D-galactose-1-phosphate uridylyltransferase (EC 2.7.7.12), encoded by MAHDIM_11425. MetaNetX MNXR105090.
- Glucose-1-phosphate <=> D-glucose-6-phosphate in the cytosol. alpha-D-Glucose 1-phosphate 1,6-phosphomutase (EC 5.4.2.2, 2.7.5.1), no gene assigned. KEGG R08639; MetaNetX MNXR102548.
- Glucose-1-phosphate <=> beta-D-Glucose 6-phosphate in the cytosol. alpha-D-glucose 1,6-phosphomutase (EC 5.4.2.2, 2.7.5.1), no gene assigned.
- UDP-N-acetylglucosamine <=> UDP-N-acetyl-D-galactosamine in the cytosol. UDP-N-acetyl-D-glucosamine 4-epimerase (EC 5.1.3.2), encoded by MAHDIM_01670 or MAHDIM_11410. KEGG R00418; MetaNetX MNXR105027.
- Ribose 1-phosphate <=> ribose-5-phosphate in the cytosol. D-Ribose 1,5-phosphomutase (EC 5.4.2.7, 2.7.5.6), encoded by MAHDIM_05740. MetaNetX MNXR106810.
- D-Glucose <=> beta-D-Glucose in the cytosol. D-glucose 1-epimerase (EC 5.1.3.3), encoded by MAHDIM_11435.
- dTDPglucose <=> dTDP-galactose in the cytosol. dTDPglucose 4-epimerase (EC 5.1.3.2), encoded by MAHDIM_11410. KEGG R02984; MetaNetX MNXR107867.
- alpha-D-Hexose 1-phosphate <=> alpha-D-Hexose 6-phosphate in the cytosol. alpha-D-Hexose 1-phosphate 1,6-phosphomutase (EC 5.4.2.2, 2.7.5.1), no gene assigned. KEGG R03319; MetaNetX MNXR108091.
- beta D-Galactose <=> Galactose in the cytosol. aldose-1-epimerase (EC 5.1.3.3), encoded by MAHDIM_11435. MetaNetX MNXR99987.
- ATP + Galactose => H+ + ADP + D-Galactose 1-phosphate in the cytosol. ATP:D-galactose 1-phosphotransferase (EC 2.7.1.6), encoded by MAHDIM_11430. KEGG R01092; MetaNetX MNXR99985.
- Ribose 1-phosphate <=> alpha-D-Ribose 5-phosphate in the cytosol. D-Ribose 1,5-phosphomutase (EC 5.4.2.7, 2.7.5.6), encoded by MAHDIM_05740.
- ATP + beta D-Galactose => H+ + ADP + D-Galactose 1-phosphate in the cytosol. ATP:D-galactose 1-phosphotransferase (EC 2.7.1.6), encoded by MAHDIM_11430.
- ATP + alpha-D-Galactose => H+ + ADP + D-Galactose 1-phosphate in the cytosol. ATP:D-galactose 1-phosphotransferase (EC 2.7.1.6), encoded by MAHDIM_11430.

Subsystem: D-galactose degradation I (Leloir pathway)